# Teichoic acid biosynthesis - Bacillus sp. OxB-1
KEGG pathway baco00552
Organism: Bacillus sp. OxB-1 (Prokaryotes > Bacteria > Bacilli > Bacillus)
Projected from a reference pathway through KEGG orthologs, so not all of it need apply to this organism.
Class: Metabolism > Glycan biosynthesis and metabolism

Teichoic acids (TAs) are a class of cell surface glycopolymers found in the cell wall of Gram-positive bacteria. They are anionic polymers consisting of glycerol phosphate (GroP) or ribitol phosphate (RboP) repeat units linked by phosphodiester bonds. There are two types of teichoic acids: wall teichoic acid (WTA), which is attached to peptidoglycan by a disaccharide linkage unit, and lipoteichoic acid (LTA), which is attached to the plasma membrane by the Glc-DAG anchor. The repat units of both WTA and LTA may further be modified by glycosyl residues and/or D-alanine esters, generating structural variations.

Reactions:
di-trans,poly-cis-Undecaprenyl diphosphate => di-trans,poly-cis-Undecaprenyl phosphate. di-trans,poly-cis-Undecaprenyl diphosphate + H2O <=> di-trans,poly-cis-Undecaprenyl phosphate + Orthophosphate (R05627, EC 3.6.1.27). Catalysed by undecaprenyl-diphosphatase: OXB_1255.
UDP-N-acetyl-D-glucosamine + di-trans,poly-cis-Undecaprenyl phosphate => N-Acetyl-alpha-D-glucosaminyl-diphospho-ditrans,octacis-undecaprenol. UDP-N-acetyl-D-glucosamine + di-trans,poly-cis-Undecaprenyl phosphate <=> N-Acetyl-alpha-D-glucosaminyl-diphospho-ditrans,octacis-undecaprenol + UMP (R12859, EC 2.7.8.33). Catalysed by UDP-GlcNAc:undecaprenyl-phosphate/decaprenyl-phosphate GlcNAc-1-phosphate transferase: OXB_1651.
N-Acetyl-alpha-D-glucosaminyl-diphospho-ditrans,octacis-undecaprenol + UDP-N-acetyl-D-mannosamine => N-Acetyl-beta-D-mannosaminyl-(1->4)-N-acetyl-alpha-D-glucosaminyl-diphospho-ditrans,octacis-undecaprenol. UDP-N-acetyl-D-mannosamine + N-Acetyl-alpha-D-glucosaminyl-diphospho-ditrans,octacis-undecaprenol <=> N-Acetyl-beta-D-mannosaminyl-(1->4)-N-acetyl-alpha-D-glucosaminyl-diphospho-ditrans,octacis-undecaprenol + UDP (R06129, EC 2.4.1.187). Catalysed by N-acetylglucosaminyldiphosphoundecaprenol N-acetyl-beta-D-mannosaminyltransferase: OXB_1481.
Phosphatidylglycerol + Glc2-DAG => GroP-Glc2DAG. Phosphatidylglycerol + Glc2-DAG <=> 1,2-Diacyl-sn-glycerol + GroP-Glc2DAG (R12900, EC 2.7.8.20). Catalysed by lipoteichoic acid synthase: OXB_2898.
Phosphatidylglycerol + GroP-Glc2DAG => Polyglycerolphosphate lipoteichoic acid. n Phosphatidylglycerol + GroP-Glc2DAG <=> n 1,2-Diacyl-sn-glycerol + Polyglycerolphosphate lipoteichoic acid (R12901). Catalysed by lipoteichoic acid synthase: OXB_2898.
Phosphatidylglycerol + GroP-Gal-Glc-DAG => Polyglycerolphosphate lipoteichoic acid. n Phosphatidylglycerol + GroP-Gal-Glc-DAG <=> n 1,2-Diacyl-sn-glycerol + Polyglycerolphosphate lipoteichoic acid (R12813). Catalysed by lipoteichoic acid synthase: OXB_2898.

Other genes on the map:
OXB_1652: transcriptional regulator [K01005; EC 2.7.8.-]
OXB_2278: transcriptional regulator [K01005; EC 2.7.8.-]
OXB_2568: transcriptional regulator [K01005; EC 2.7.8.-]
